Alanine, aspartate and glutamate metabolism /// Nitrogen metabolism in an organism or community that the file does not name
Subsystem of iAB965 (AJBones/PhD-Models), a genome-scale metabolic model of an organism or community that the file does not name. It holds 3 reactions and 5 genes.

1. L-aspartate:L-glutamine amido-ligase (AMP-forming) (ASNS1), EC 6.3.5.4
   L-Aspartate + ATP + L-Glutamine + H2O → AMP + L-Asparagine + L-Glutamate + H+ + Diphosphate  (cytoplasm)
   Genes: gp_Cbei___ONE____ZERO____THREE____FOUR__

2. L-Aspartate ammonia-lyase (ASPT), EC 4.3.1.1
   L-Aspartate → Fumarate + Ammonium  (cytoplasm)
   Genes: gp_Cbei___THREE____TWO____TWO____ZERO__ or gp_Cbei___THREE____TWO____FOUR____FOUR__

3. L-Glutamate:NADP+ oxidoreductase (GLUSy), EC 1.4.1.13
   2-Oxoglutarate + L-Glutamine + H+ + NADPH → 2 L-Glutamate + NADP+  (cytoplasm)
   Genes: gp_Cbei___FOUR____TWO____ZERO____THREE__ or gp_Cbei___FOUR____TWO____ZERO____FOUR__

Genes: gp_Cbei___ONE____ZERO____THREE____FOUR__, gp_Cbei___THREE____TWO____TWO____ZERO__, gp_Cbei___THREE____TWO____FOUR____FOUR__, gp_Cbei___FOUR____TWO____ZERO____THREE__, gp_Cbei___FOUR____TWO____ZERO____FOUR__